One subsystem of MAG9 (Sahak212/metabolic_models), a genome-scale metabolic model of an organism or community that the file does not name: 5 reactions and 2 genes.

reaction | equation | compartment | EC | gene rule | PMID
murein D,D-carboxypeptidase (murein5p5p) (periplasm) | H2O + two linked disacharide pentapeptide murein units (uncrosslinked, middle of chain) <=> D-Alanine + two linked disacharide pentapeptide and tetrapeptide murein units (uncrosslinked, middle of chain) | cytosol | 3.4.16.4 | contig_201_pilon_pilon_551315_552532 or scaffold_413_pilon_pilon_127375_125474 | -
murein D,D-carboxypeptidase (murein5px4p) (periplasm) | D-Alanine + two disacharide linked murein units, tetrapeptide corsslinked tetrapeptide (A2pm->D-ala) (middle of chain) => H2O + two disacharide linked murein units, pentapeptide crosslinked tetrapeptide (A2pm->D-ala) (middle of chain) | cytosol | 3.4.16.4 | contig_201_pilon_pilon_551315_552532 or scaffold_413_pilon_pilon_127375_125474 | -
murein D,D-carboxypeptidase (murein5px4px4p) (periplasm) | D-Alanine + three disacharide linked murein units (tetrapeptide crosslinked tetrapeptide (A2pm->D-ala) & tetrapeptide corsslinked tetrapeptide (A2pm->D-ala)) (middle of chain) => H2O + three disacharide linked murein units (pentapeptide crosslinked tetrapeptide (A2pm->D-ala) tetrapeptide corsslinked tetrapeptide (A2pm->D-ala)) (middle of chain) | cytosol | 3.4.16.4 | contig_201_pilon_pilon_551315_552532 or scaffold_413_pilon_pilon_127375_125474 | -
murein D,D-carboxypeptidase (murein5p4p) (periplasm) | H2O + two linked disacharide pentapeptide and tetrapeptide murein units (uncrosslinked, middle of chain) <=> D-Alanine + two linked disacharide tetrapeptide murein units (uncrosslinked, middle of chain) | cytosol | 3.4.16.4 | contig_201_pilon_pilon_551315_552532 or scaffold_413_pilon_pilon_127375_125474 | -
murein D,D-carboxypeptidase (murein5p3p) (periplasm) | H2O + two linked disacharide pentapeptide and tripeptide murein units (uncrosslinked, middle of chain) <=> D-Alanine + two linked disacharide tetrapeptide and tripeptide murein units (uncrosslinked, middle of chain) | cytosol | 3.4.16.4 | contig_201_pilon_pilon_551315_552532 or scaffold_413_pilon_pilon_127375_125474 | -

Subsystem: peptidoglycan maturation (meso-diaminopimelate containing)